P_copri_DSM18205 (cumbof/muODE): glutaminyl-tRNAgln biosynthesis via transamidation
Organism: an organism or community that the file does not name
5 reactions and 3 genes.

1. L-Glutamine amidohydrolase (rxn00189_c0), EC 3.5.1.38, 3.5.1.2
   H2O + L-Glutamine => L-Glutamate + NH3  (cytosol)
   Genes: NZ_GG662012_1_211 or NZ_GG662008_1_263
   KEGG R00256; MetaNetX MNXR100030

2. L-Glutamate:tRNA(Glu) ligase (AMP-forming) (rxn06937_c0), EC 6.1.1.17
   ATP + L-Glutamate + tRNA-Glu => PPi + H+ + AMP + L-Glutamyl-tRNA-Glu  (cytosol)
   Genes: NZ_GG662014_1_846
   KEGG R05578; MetaNetX MNXR100295

3. L-Asparagine amidohydrolase (rxn00342_c0), EC 3.5.1.38, 3.5.1.2
   H2O + L-Asparagine => NH3 + L-Aspartate  (cytosol)
   Genes: NZ_GG662012_1_211 or NZ_GG662008_1_263
   KEGG R00485; MetaNetX MNXR96056

4. L-Aspartate ammonia-lyase (rxn00347_c0), EC 3.5.1.38, 3.5.1.2
   L-Aspartate => NH3 + Fumarate  (cytosol)
   Genes: NZ_GG662012_1_211 or NZ_GG662008_1_263
   KEGG R00490; MetaNetX MNXR96099

5. D-Glutamine amidohydrolase (rxn01153_c0), EC 3.5.1.38, 3.5.1.2
   H2O + D-Glutamine => NH3 + D-Glutamate  (cytosol)
   Genes: NZ_GG662012_1_211 or NZ_GG662008_1_263
   KEGG R01579; MetaNetX MNXR107063